One subsystem of 2702.476 (emmamglass/bacterialvaginosis_interactions), a genome-scale metabolic model of Gardnerella vaginalis: 5 reactions and 5 genes.
The model file names no subsystems; reactions are grouped by the subsystem or pathway that their identifiers have in BiGG, VMH, KEGG or MetaCyc, so a group may be only a fragment of its pathway.
Gene identifiers with a prefix, such as nop:Nos7524_1812, appear to be sequence matches in KEGG and can belong to other species.

1. 3-(4-Hydroxyphenyl)pyruvate keto-enol-isomerase, EC 5.3.2.1
   p-hydroxyphenylpyruvate → 4-Hydroxy-enol-phenylpyruvate  (cytosol)
   Genes: nop:Nos7524_1812

2. 5-Oxopent-3-ene-1,2,5-tricarboxylate carboxy-lyase, EC 4.1.1.68
   5-Carboxy-2-oxohept-3-enedioate + H+ → 2-Hydroxyhepta-2,4-dienedioate + CO2  (cytosol)
   Genes: aad:TC41_0457

3. rxn02885, EC 5.3.2.M1, 5.3.3.-
   2-Oxohept-3-enedioate ⇌ 2-Hydroxyhepta-2,4-dienedioate  (cytosol)
   Genes: aad:TC41_0457

4. 3,4-Dihydroxyphenylglycolaldehyde Reductase, EC 1.1.1.1
   3,4-Dihydroxymandelaldehyde + NADH + H+ ⇌ 3,4-Dihydroxyphenylethyleneglycol + NAD  (cytosol)
   Genes: gvg:HMPREF0421_20841 or gvh:HMPREF9231_0240

5. 3,4-Dihydroxy-L-Phenylalanine:Oxygen 4,5-Oxidoreductase (Recyclizing), EC 1.13.11.-, 1.13.11.29
   L-Dopa + O2 → 4-(L-Alanin-3-yl)-2-hydroxy-cis,cis-muconate 6-semialdehyde + H+  (cytosol)
   Genes: mtv:RVBD_0781

Genes: nop:Nos7524_1812, aad:TC41_0457, gvg:HMPREF0421_20841, gvh:HMPREF9231_0240, mtv:RVBD_0781

Subsystem: Tyrosine metabolism